# Cardiolipin Biosynthesis CL(i-13:0/i-19:0/i-19:0/i-18:0) (SMP0059424, PW060363)

Organism: Homo sapiens
Category: Disease

## Steps
1. NADH + Dihydroxyacetone phosphate + Hydrogen Ion => NAD + Glycerol 3-phosphate; catalyst: Glycerol-3-phosphate dehydrogenase [NAD(+)], cytoplasmic (GPD1)
2. Isotridecanoyl-CoA + Glycerol 3-phosphate => Coenzyme A + LPA(i-13:0/0:0); catalyst: Glycerol-3-phosphate acyltransferase 1, mitochondrial (GPAM)
3. LPA(i-13:0/0:0) + Isononadecanoyl-CoA => Coenzyme A + PA(i-13:0/i-19:0); catalyst: 1-acyl-sn-glycerol-3-phosphate acyltransferase epsilon (AGPAT5)
4. Cytidine triphosphate + PA(i-13:0/i-19:0) => CDP-DG(i-13:0/i-19:0) + Pyrophosphate; catalyst: Phosphatidate cytidylyltransferase 2 (CDS2); EC 2.7.7.41
5. CDP-DG(i-13:0/i-19:0) + Glycerol 3-phosphate => PGP(i-13:0/i-19:0) + Cytidine monophosphate; catalyst: CDP-diacylglycerol--glycerol-3-phosphate 3-phosphatidyltransferase, mitochondrial (PGS1); EC 2.7.8.5
6. PGP(i-13:0/i-19:0) + Water => PG(i-13:0/i-19:0) + Phosphate; catalyst: Phosphatidylglycerophosphatase and protein-tyrosine phosphatase 1 (PTPMT1)
7. PG(i-13:0/i-19:0) + CDP-DG(i-19:0/i-18:0) => Cytidine monophosphate + CL(i-13:0/i-19:0/i-19:0/i-18:0); catalyst: Cardiolipin synthase (CRLS1)

## Linked pathways
Glycolysis via Dihydroxyacetone phosphate

## Proteins
Phosphatidate cytidylyltransferase 2 (CDS2, O95674); Cardiolipin synthase (CRLS1, Q9UJA2); CDP-diacylglycerol--glycerol-3-phosphate 3-phosphatidyltransferase, mitochondrial (PGS1, Q32NB8); Glycerol-3-phosphate acyltransferase 1, mitochondrial (GPAM, Q9HCL2); Glycerol-3-phosphate dehydrogenase [NAD(+)], cytoplasmic (GPD1, P21695); Phosphatidylglycerophosphatase and protein-tyrosine phosphatase 1 (PTPMT1, Q8WUK0); 1-acyl-sn-glycerol-3-phosphate acyltransferase epsilon (AGPAT5, Q9NUQ2)

## Metabolites
CDP-DG(i-13:0/i-19:0); CDP-DG(i-19:0/i-18:0); CL(i-13:0/i-19:0/i-19:0/i-18:0); Coenzyme A; Cytidine monophosphate; Cytidine triphosphate; Dihydroxyacetone phosphate; Glycerol 3-phosphate; Hydrogen Ion; Isononadecanoyl-CoA; Isotridecanoyl-CoA; LPA(i-13:0/0:0); NAD; NADH; PA(i-13:0/i-19:0); PG(i-13:0/i-19:0); PGP(i-13:0/i-19:0); Phosphate; Pyrophosphate; Water

## Summary
Cardiolipin (CL) is an important component of the inner mitochondrial membrane where it constitutes about 20% of the total lipid composition. It is essential for the optimal function of numerous enzymes that are involved in mitochondrial energy metabolism. (Wikipedia) Cardiolipin biosynthesis occurs mainly in the mitochondria, but there also exists an alternative synthesis route for CDP-diacylglycerol that takes place in the endoplasmic reticulum. This second route may supplement this pathway. All membrane-localized enzymes are coloured dark green in the image. First, dihydroxyacetone phosphate (or glycerone phosphate) from glycolysis is used by the cytosolic enzyme glycerol-3-phosphate dehydrogenase [NAD(+)] to synthesize sn-glycerol 3-phosphate. Second, the mitochondrial outer membrane enzyme glycerol-3-phosphate acyltransferase esterifies an acyl-group to the sn-1 position of sn-glycerol 3-phosphate to form 1-acyl-sn-glycerol 3-phosphate (lysophosphatidic acid or LPA). Third, the enzyme 1-acyl-sn-glycerol-3-phosphate acyltransferase converts LPA into phosphatidic acid (PA or 1,2-diacyl-sn-glycerol 3-phosphate) by esterifying an acyl-group to the sn-2 position of the glycerol backbone. PA is then transferred to the inner mitochondrial membrane to continue cardiolipin synthesis. Fourth, magnesium-dependent phosphatidate cytidylyltransferase catalyzes the conversion of PA into CDP-diacylglycerol. Fifth, CDP-diacylglycerol--glycerol-3-phosphate 3-phosphatidyltransferase synthesizes phosphatidylglycerophosphate (PGP). Sixth, phosphatidylglycerophosphatase and protein-tyrosine phosphatase dephosphorylates PGP to form phosphatidylglycerol (PG). Last, cardiolipin synthase catalyzes the synthesis of cardiolipin by transferring a phosphatidyl group from a second CDP-diacylglycerol to PG. It requires a divalent metal cation cofactor. Newly synthesized cardiolipins undergo remodeling, a process carried out by the enzyme tafazzin. A mutated tafazzin gene disrupts this post-synthetic remodeling and causes Barth syndrome (BTHS), an X-linked human disease (PMID: 16973164). BTHS patients seem to lack acyl specificity and consequently, many potential cardiolipin species can exist (PMID: 16226238).

## References
PMID 16678169, PMID 21173190, PMID 22409430, PMID 18238778, PMID 16460752, PMID 24549054, PMID 7772607, PMID 14702039, PMID 17974005